One subsystem of YL27 (AGStecher/OMM12-Resource), a genome-scale metabolic model of an organism or community that the file does not name: 8 reactions and 7 genes.

reaction | equation | compartment | EC | gene rule | PMID
(S)-malate:NAD+ oxidoreductase | NAD + L-Malate <-> H+ + NADH + Oxaloacetate | cytosol | 1.1.1.37 | QQR08684_1 | -
(R)-Methylmalonyl-CoA CoA-carbonylmutase | L-methylmalonyl-CoA <-> Succinyl-CoA | cytosol | 5.4.99.2 | QQR09211_1 and QQR09212_1 | -
(S)-malate hydro-lyase (fumarate-forming) | L-Malate <-> H2O + Fumarate | cytosol | 4.2.1.2 | QQR08563_1 | -
fumarate reductase | Fumarate + Menaquinol 8 -> Succinate + Menaquinone 8 | cytosol | 1.3.5.1 | QQR07851_1 and (QQR08270_1 or QQR10396_1) | -
succinate dehydrogenase (menaquinol 7:0 proton) | Fumarate [cytosol] + mql7 [extracellular space] <-> Succinate [cytosol] + Menaquinone 7 [extracellular space] | several | 1.3.5.1 | QQR07851_1 and (QQR08270_1 or QQR10396_1) | -
fumarate reductase | Fumarate + 2-Demethylmenaquinol 8 -> Succinate + 2-Demethylmenaquinone 8 | cytosol | 1.3.5.1 | QQR07851_1 and (QQR08270_1 or QQR10396_1) | -
succinate dehydrogenase (methylmenaquinol 7: 0proton) | Fumarate [cytosol] + methymenaquinol 7 [extracellular space] -> Succinate [cytosol] + methylmenaquinone 7 [extracellular space] | several | 1.3.5.1 | QQR07851_1 and (QQR08270_1 or QQR10396_1) | -
Methylmalonyl-CoA epimerase | L-methylmalonyl-CoA <-> D-methylmalonyl-CoA | cytosol | 5.1.99.1 | - | -

Genes: QQR08684_1, QQR09211_1, QQR09212_1, QQR08563_1, QQR07851_1, QQR08270_1, QQR10396_1

Subsystem: PWY-8086-GS